AGORA2 Escherichia coli ATCC 25922: Steroid metabolism
Organism: Escherichia coli ATCC 25922
3 reactions and 5 genes.

- 25(S)-trihydroxycoprostanoyl-CoA + NAD+ ⇌ 3a,7a-Dihydroxy-5b-24-oxocholestanoyl-CoA + H+ + NADH in the cytosol. 3alpha,7alpha,24-trihydroxy-5beta-cholestanoyl-CoA oxidoreductase (NAD), encoded by DR76_RS03130 or DR76_RS01350.
- 11-deoxycorticosterone ⇌ 20-Hydroxy-3-oxopregn-4-en-21-al in the cytosol. 11-Deoxycorticosterone ketol-isomerase, encoded by DR76_RS09535 or WP_000724179.1.
- 3beta-hydroxyandrost-5-en-17-one 3-sulfate(1-) + H2O → 3beta-hydroxyandrost-5-en-17-one + H+ + sulfate in the cytosol. Steryl-Sulfatase (EC 3.1.6.2), encoded by DR76_RS04070.

Genes: DR76_RS03130, DR76_RS01350, DR76_RS09535, WP_000724179.1, DR76_RS04070